AGORA2 Streptococcus mutans UA159: Purine catabolism
Organism: Streptococcus mutans UA159
17 reactions and 20 genes.

1. 5aizc decarboxylase, EC 4.1.1.21
   5-amino-1-(5-phospho-D-ribosyl)imidazole-4-carboxylate + H+ => 5-amino-1-(5-phospho-D-ribosyl)imidazole + CO2  (cytosol)
   Genes: (SMU_51 and SMU_50) or SMU_51 or SMU_50

2. 5-Hydroxyisourate amidohydrolase
   5-Hydroxyisourate + H2O <=> 5-Hydroxy-2-oxo-4-ureido-2,5-dihydro-1H-imidazole-5-carboxylate + H+  (cytosol)
   Genes: SMU_1214 or NP_721593.1

3. Adenosine Deaminase, EC 3.5.4.4
   Adenosine + H2O + H+ => Inosine + Ammonium  (cytosol)
   Genes: SMU_1295 or NP_721666.1

4. Purine-Nucleoside Phosphorylase (Inosine), EC 2.4.2.1, 2.4.2.15
   Inosine + phosphate <=> Hypoxanthine + alpha-D-Ribose 1-phosphate  (cytosol)
   Genes: (SMU_1229 or NP_721608.1 or NP_721606.1 or SMU_1227) or NP_722412.1

5. Purine-Nucleoside Phosphorylase (Deoxyinosine), EC 2.4.2.1, 2.4.2.4
   Deoxyinosine + phosphate <=> 2-Deoxy-D-ribose 1-phosphate + Hypoxanthine  (cytosol)
   Genes: (NP_721606.1 or SMU_1227 or SMU_1229 or NP_721608.1) or NP_722412.1

6. Purine-Nucleoside Phosphorylase (Deoxyadenosine), EC 2.4.2.1
   2-deoxyadenosine + phosphate <=> 2-Deoxy-D-ribose 1-phosphate + Adenine  (cytosol)
   Genes: (SMU_1229 or NP_721608.1 or SMU_1227 or NP_721606.1) or NP_722412.1

7. Purine-Nucleoside Phosphorylase (Deoxyguanosine), EC 2.4.2.1, 2.4.2.4
   Deoxyguanosine + phosphate <=> 2-Deoxy-D-ribose 1-phosphate + Guanine  (cytosol)
   Genes: (SMU_1227 or NP_721606.1 or SMU_1229 or NP_721608.1) or NP_722412.1

8. Guanine Deaminase, EC 3.5.4.3
   Guanine + H2O + H+ => Ammonium + Xanthine  (cytosol)
   Genes: SMU_1295 or NP_721666.1

9. Xanthine hydrolysis
   H2O + Xanthine <=> 5-Ureido-4-imidazole carboxylate + H+  (cytosol)
   Genes: SMU_1218

10. 5-Ureido-4-imidazole carboxylate hydrolase
   5-Ureido-4-imidazole carboxylate + H2O + 2 H+ <=> 4-Amino-5-imidazolecarboxylic acid + CO2 + Ammonium  (cytosol)
   Genes: NP_720727.1 or SMU_264

11. Xanthine phosphoribosyltransferase, reversible, EC 2.4.2.22, 2.4.2.8
   Diphosphate + Xanthosine 5-phosphate <=> 5-Phospho-alpha-D-ribose 1-diphosphate + Xanthine  (cytosol)
   Genes: SMU_14 or NP_720499.1

12. Purine-Nucleoside Phosphorylase (Guanosine), EC 2.4.2.1, 2.4.2.15
   Guanosine + phosphate <=> Guanine + alpha-D-Ribose 1-phosphate  (cytosol)
   Genes: (SMU_1229 or NP_721608.1 or SMU_1227 or NP_721606.1) or NP_722412.1

13. Purine nucleoside:orthophosphate ribosyltransferase
   Nebularine + phosphate <=> Purine + alpha-D-Ribose 1-phosphate  (cytosol)
   Genes: NP_722412.1

14. Urate-3-ribonucleoside:orthophosphate D-ribosyltransferase
   phosphate + Urate-3-ribonucleoside <=> alpha-D-Ribose 1-phosphate + Urate  (cytosol)
   Genes: NP_721511.1 or SMU_1124

15. N-Formiminoglycine hydroxylase
   N-Formimidoylglycine <=> 4-Imidazolone + H2O + H+  (cytosol)
   Genes: SMU_1218

16. 5-Nucleotidase (IMP), EC 3.1.3.5, 3.1.3.99
   H2O + IMP => Inosine + phosphate  (cytosol)
   Genes: NP_721592.1 or SMU_1213c

17. Ureidoglycine aminohydrolase, EC 3.5.3.26
   H2O + Ureidoglycine <=> Ammonium + (-)-Ureidoglycolate  (cytosol)
   Genes: SMU_264 or NP_720727.1

Genes: SMU_51, SMU_50, SMU_1214, NP_721593.1, SMU_1295, NP_721666.1, SMU_1218, NP_721592.1, SMU_1213c, NP_722412.1, SMU_1229, NP_721608.1, SMU_1227, NP_721606.1, NP_720727.1, SMU_264, NP_721511.1, SMU_1124, SMU_14, NP_720499.1